# Valine, leucine and isoleucine degradation - Yersinia pseudotuberculosis PB1/+ (serotype 1B)
KEGG pathway ypb00280
Organism: Yersinia pseudotuberculosis PB1/+ (serotype 1B) (Prokaryotes > Bacteria > Enterobacteria > Yersinia)
Genes are placed on KEGG's reference pathway by orthology. The organism may not use every step.
Class: Metabolism > Amino acid metabolism

Reactions:
- L-Leucine <=> 4-Methyl-2-oxopentanoate. L-Leucine + 2-Oxoglutarate <=> 4-Methyl-2-oxopentanoate + L-Glutamate (R01090, EC 2.6.1.42). Catalysed by branched-chain amino acid aminotransferase: YPTS_0145.
- Enzyme N6-(dihydrolipoyl)lysine => Enzyme N6-(lipoyl)lysine. Enzyme N6-(dihydrolipoyl)lysine + NAD+ <=> Enzyme N6-(lipoyl)lysine + NADH + H+ (R07618, EC 1.8.1.4). Catalysed by dihydrolipoyl dehydrogenase: YPTS_0124, YPTS_0745.
- 2-Methylbut-2-enoyl-CoA => (2S,3S)-3-Hydroxy-2-methylbutanoyl-CoA. (2S,3S)-3-Hydroxy-2-methylbutanoyl-CoA <=> 2-Methylbut-2-enoyl-CoA + H2O (R04204, EC 4.2.1.17). Catalysed by 3-hydroxyacyl-CoA dehydrogenase / enoyl-CoA hydratase / 3-hydroxybutyryl-CoA epimerase: YPTS_2733; 3-hydroxyacyl-CoA dehydrogenase / enoyl-CoA hydratase / 3-hydroxybutyryl-CoA epimerase / enoyl-CoA isomerase: YPTS_0283.
- (2S,3S)-3-Hydroxy-2-methylbutanoyl-CoA <=> 2-Methylacetoacetyl-CoA. (2S,3S)-3-Hydroxy-2-methylbutanoyl-CoA + NAD+ <=> 2-Methylacetoacetyl-CoA + NADH + H+ (R04203, EC 1.1.1.35). Catalysed by 3-hydroxyacyl-CoA dehydrogenase / enoyl-CoA hydratase / 3-hydroxybutyryl-CoA epimerase: YPTS_2733; 3-hydroxyacyl-CoA dehydrogenase / enoyl-CoA hydratase / 3-hydroxybutyryl-CoA epimerase / enoyl-CoA isomerase: YPTS_0283.
- 2-Methylacetoacetyl-CoA => Propanoyl-CoA + Acetyl-CoA. Propanoyl-CoA + Acetyl-CoA <=> CoA + 2-Methylacetoacetyl-CoA (R00927, EC 2.3.1.16). Catalysed by acetyl-CoA acyltransferase: YPTS_0282, YPTS_2734.
- Acetyl-CoA <=> Acetoacetyl-CoA. 2 Acetyl-CoA <=> CoA + Acetoacetyl-CoA (R00238, EC 2.3.1.16). Catalysed by acetyl-CoA acyltransferase: YPTS_0282, YPTS_2734.
- Acetyl-CoA + Acetoacetyl-CoA => (S)-3-Hydroxy-3-methylglutaryl-CoA. (S)-3-Hydroxy-3-methylglutaryl-CoA + CoA <=> Acetyl-CoA + H2O + Acetoacetyl-CoA (R01978, EC 2.3.3.10). Catalysed by hydroxymethylglutaryl-CoA synthase: YPTS_1582.
- 2-Methylprop-2-enoyl-CoA => (S)-3-Hydroxyisobutyryl-CoA. 2-Methylprop-2-enoyl-CoA + H2O <=> (S)-3-Hydroxyisobutyryl-CoA (R04224, EC 4.2.1.17). Catalysed by 3-hydroxyacyl-CoA dehydrogenase / enoyl-CoA hydratase / 3-hydroxybutyryl-CoA epimerase: YPTS_2733; 3-hydroxyacyl-CoA dehydrogenase / enoyl-CoA hydratase / 3-hydroxybutyryl-CoA epimerase / enoyl-CoA isomerase: YPTS_0283.
- 3-Methylcrotonyl-CoA <=> 3-Hydroxyisovaleryl-CoA. 3-Hydroxyisovaleryl-CoA <=> 3-Methylcrotonyl-CoA + H2O (R04137, EC 4.2.1.17). Catalysed by 3-hydroxyacyl-CoA dehydrogenase / enoyl-CoA hydratase / 3-hydroxybutyryl-CoA epimerase: YPTS_2733; 3-hydroxyacyl-CoA dehydrogenase / enoyl-CoA hydratase / 3-hydroxybutyryl-CoA epimerase / enoyl-CoA isomerase: YPTS_0283.
- L-Valine <=> 3-Methyl-2-oxobutanoic acid. L-Valine + 2-Oxoglutarate <=> 3-Methyl-2-oxobutanoic acid + L-Glutamate (R01214, EC 2.6.1.42). Catalysed by branched-chain amino acid aminotransferase: YPTS_0145.
- 2-Methyl-3-oxopropanoate => Propanoyl-CoA. 2-Methyl-3-oxopropanoate + CoA + NAD+ <=> Propanoyl-CoA + CO2 + NADH + H+ (R00922, EC 1.2.1.27). Catalysed by malonate-semialdehyde dehydrogenase (acetylating) / methylmalonate-semialdehyde dehydrogenase: YPTS_1126.
- L-Isoleucine <=> (S)-3-Methyl-2-oxopentanoic acid. L-Isoleucine + 2-Oxoglutarate <=> (S)-3-Methyl-2-oxopentanoic acid + L-Glutamate (R02199, EC 2.6.1.42). Catalysed by branched-chain amino acid aminotransferase: YPTS_0145.
